One subsystem of target_model_Cluster04_nrps (kaist-sbml/gem), a genome-scale metabolic model of an organism or community that the file does not name: 9 reactions and 7 genes.

- H+ + ADP + 5-Methylthio-5-deoxy-D-ribose 1-phosphate <-> 5-Methylthio-D-ribose + ATP in the cytoplasm. ATP:S5-methyl-5-thio-D-ribose 1-phosphotransferase, encoded by SAP1_RS34320.
- H+ + Formate + carbon monoxide(1+) + 3-(Methylthio)propanoate <-> 1,2-Dihydroxy-5-(methylthio)pent-1-en-3-one + O2 in the cytoplasm. 1,2-dihydroxy-5-(methylthio)pent-1-en-3-one:oxygen oxidoreductase (formate- and CO-forming), encoded by SAP1_RS34315.
- Formate + 4-methylthio-2-oxobutanoate + H+ <-> O2 + 1,2-Dihydroxy-5-(methylthio)pent-1-en-3-one in the cytoplasm. 1,2-dihydroxy-5-(methylthio)pent-1-en-3-one:oxygen oxidoreductase (formate-forming), encoded by SAP1_RS34315.
- 1,2-Dihydroxy-5-(methylthio)pent-1-en-3-one + Phosphate <-> 2-Hydroxy-3-keto-5-methylthiopentenyl-1-phosphate + H2O in the cytoplasm. 2-hydroxy-5-(methylthio)-3-oxopent-1-enyl phosphate phosphohydrolase, encoded by SAP1_RS34310.
- 5-(methylsulfanyl)-2,3-dioxopentyl phosphate(2-) <-> 2-Hydroxy-3-keto-5-methylthiopentenyl-1-phosphate in the cytoplasm. 2,3-diketo-5-methylthiopentyl-1-phosphate keto---enol-isomerase, encoded by SAP1_RS34310.
- H2O + 5-(methylsulfanyl)-2,3-dioxopentyl phosphate(2-) <-> 1,2-Dihydroxy-5-(methylthio)pent-1-en-3-one + Phosphate in the cytoplasm. 5-(methylthio)-2,3-dioxopentyl-phosphate phosphohydrolase (isomerizing), encoded by SAP1_RS34310.
- a DNA 5-methylcytosine + H+ + S-Adenosyl-L-homocysteine <-> S-Adenosyl-L-methionine + DNA in the cytoplasm. S-adenosyl-L-methionine:DNA (cytosine-5-)-methyltransferase, encoded by SAP1_RS28650.
- H+ + 3-sulfino-L-alanine <-> L-Cysteine + O2 in the cytoplasm. L-Cysteine:oxygen oxidoreductase, encoded by SAP1_RS13015 or SAP1_RS26070.
- H2O + 5-(methylsulfanyl)-2,3-dioxopentyl phosphate(2-) <-> 5-Methylthio-5-deoxy-D-ribulose 1-phosphate in the cytoplasm. S-methyl-5-thio-D-ribulose-1-phosphate hydro-lyase, encoded by SAP1_RS34305.

Genes: SAP1_RS34320, SAP1_RS34315, SAP1_RS28650, SAP1_RS34310, SAP1_RS13015, SAP1_RS26070, SAP1_RS34305

Subsystem: Cysteine and methionine metabolism